# Lysine degradation - Buchnera aphidicola Ua (Uroleucon ambrosiae)
KEGG pathway buh00310
Organism: Buchnera aphidicola Ua (Uroleucon ambrosiae) (Prokaryotes > Bacteria > Enterobacteria > Buchnera)
The steps and any description are KEGG's general ones. This genome's genes are matched to them by orthology.
Class: Metabolism > Amino acid metabolism

Reactions:
- [Dihydrolipoyllysine-residue succinyltransferase] S-glutaryldihydrolipoyllysine => Glutaryl-CoA. Glutaryl-CoA + Enzyme N6-(dihydrolipoyl)lysine <=> CoA + [Dihydrolipoyllysine-residue succinyltransferase] S-glutaryldihydrolipoyllysine (R02571, EC 2.3.1.61). Catalysed by 2-oxoglutarate dehydrogenase E2 component (dihydrolipoamide succinyltransferase): sucB (BUAMB_284).
- Enzyme N6-(dihydrolipoyl)lysine => Enzyme N6-(lipoyl)lysine. Enzyme N6-(dihydrolipoyl)lysine + NAD+ <=> Enzyme N6-(lipoyl)lysine + NADH + H+ (R07618, EC 1.8.1.4). Catalysed by dihydrolipoyl dehydrogenase: lpdA (BUAMB_192).
